# Alanine, aspartate and glutamate metabolism - Streptococcus mutans LJ23 (serotype k)
KEGG pathway smj00250
Organism: Streptococcus mutans LJ23 (serotype k) (Prokaryotes > Bacteria > Bacilli > Streptococcus)
The steps and any description are KEGG's general ones. This genome's genes are matched to them by orthology.
Class: Metabolism > Amino acid metabolism

Reactions:
- Succinate semialdehyde => Succinate. Succinate semialdehyde + NAD+ + H2O <=> Succinate + NADH + H+ (R00713, EC 1.2.1.16). Catalysed by succinate-semialdehyde dehydrogenase / glutarate-semialdehyde dehydrogenase: gabD (SMULJ23_1887).
- Succinate semialdehyde => Succinate. Succinate semialdehyde + NADP+ + H2O <=> Succinate + NADPH + H+ (R00714, EC 1.2.1.16, 1.2.1.79). Catalysed by succinate-semialdehyde dehydrogenase / glutarate-semialdehyde dehydrogenase: gabD.
- L-Glutamate <=> Ammonia + 2-Oxoglutarate. L-Glutamate + NADP+ + H2O <=> 2-Oxoglutarate + Ammonia + NADPH + H+ (R00248, EC 1.4.1.13, 1.4.1.4). Catalysed by glutamate dehydrogenase (NADP+): gdh (SMULJ23_1109); glutamate synthase (NADPH) large chain: gltA (SMULJ23_1611); glutamate synthase (NADPH) small chain: gltD (SMULJ23_1610).
- L-Glutamine + 2-Oxoglutarate => L-Glutamate. 2 L-Glutamate + NADP+ <=> L-Glutamine + 2-Oxoglutarate + NADPH + H+ (R00114, EC 1.4.1.13). Catalysed by glutamate synthase (NADPH) large chain: gltA; glutamate synthase (NADPH) small chain: gltD.
- L-Glutamate => L-Glutamine. ATP + L-Glutamate + Ammonia <=> ADP + Orthophosphate + L-Glutamine (R00253, EC 6.3.1.2). Catalysed by glutamine synthetase: glnA (SMULJ23_1612).
- L-Glutamine => Ammonia + L-Glutamate. L-Glutamine + H2O <=> L-Glutamate + Ammonia (R00256, EC 6.3.5.5). Catalysed by carbamoyl-phosphate synthase large subunit: carB (SMULJ23_1152); carbamoyl-phosphate synthase small subunit: pyrA (SMULJ23_1153).
- L-Glutamine => Carbamoyl phosphate. 2 ATP + L-Glutamine + HCO3- + H2O <=> 2 ADP + Orthophosphate + L-Glutamate + Carbamoyl phosphate (R00575, EC 6.3.5.5). Catalysed by carbamoyl-phosphate synthase large subunit: carB; carbamoyl-phosphate synthase small subunit: pyrA.
- 2-Oxoglutaramate => 2-Oxoglutarate. 2-Oxoglutaramate + H2O <=> 2-Oxoglutarate + Ammonia (R00269, EC 3.5.1.3). Catalysed by omega-amidase: cnhA (SMULJ23_0240).
- L-Glutamine => D-Glucosamine 6-phosphate. L-Glutamine + D-Fructose 6-phosphate <=> L-Glutamate + D-Glucosamine 6-phosphate (R00768, EC 2.6.1.16). Catalysed by glutamine---fructose-6-phosphate transaminase (isomerizing): glmS (SMULJ23_0858).
- L-Glutamine => 5-Phosphoribosylamine. 5-Phosphoribosylamine + Diphosphate + L-Glutamate <=> L-Glutamine + 5-Phospho-alpha-D-ribose 1-diphosphate + H2O (R01072, EC 2.4.2.14). Catalysed by amidophosphoribosyltransferase: purF (SMULJ23_0028).
- L-Alanine <=> Pyruvate. L-Alanine + 2-Oxoglutarate <=> Pyruvate + L-Glutamate (R00258, EC 2.6.1.2). Catalysed by alanine-synthesizing transaminase: yfbQ (SMULJ23_0331).
- 2-Oxosuccinamate => Oxaloacetate. 2-Oxosuccinamate + H2O <=> Oxaloacetate + Ammonia (R00348, EC 3.5.1.3). Catalysed by omega-amidase: cnhA.
- L-Asparagine => L-Aspartate. L-Asparagine + H2O <=> L-Aspartate + Ammonia (R00485, EC 3.5.1.1). Catalysed by L-asparaginase: aspG (SMULJ23_0327).
- L-Asparagine => 2-Oxosuccinamate. L-Asparagine + 2-Oxo acid <=> 2-Oxosuccinamate + L-Amino acid (R01346, EC 2.6.1.14). Catalysed by asparagine---oxo-acid transaminase: aspB (SMULJ23_0743).
- L-Aspartate => N6-(1,2-Dicarboxyethyl)-AMP. GTP + IMP + L-Aspartate <=> GDP + Orthophosphate + N6-(1,2-Dicarboxyethyl)-AMP (R01135, EC 6.3.4.4). Catalysed by adenylosuccinate synthase: purA (SMULJ23_1702).
- N6-(1,2-Dicarboxyethyl)-AMP => Fumarate. N6-(1,2-Dicarboxyethyl)-AMP <=> Fumarate + AMP (R01083, EC 4.3.2.2). Catalysed by adenylosuccinate lyase: purB (SMULJ23_0047).
- L-Aspartate => N-Carbamoyl-L-aspartate. Carbamoyl phosphate + L-Aspartate <=> Orthophosphate + N-Carbamoyl-L-aspartate (R01397, EC 2.1.3.2). Catalysed by aspartate carbamoyltransferase catalytic subunit: pyrB (SMULJ23_1154).
- L-Aspartate => N-(L-Arginino)succinate. ATP + L-Citrulline + L-Aspartate <=> AMP + Diphosphate + N-(L-Arginino)succinate (R01954, EC 6.3.4.5). Catalysed by argininosuccinate synthase: araG (SMULJ23_1637).
- N-(L-Arginino)succinate => Fumarate. N-(L-Arginino)succinate <=> Fumarate + L-Arginine (R01086, EC 4.3.2.1). Catalysed by argininosuccinate lyase: araH (SMULJ23_1636).
